1798.4 (emmamglass/ProbioticsAndWomensHealth): Glycerolipid metabolism
Organism: Mycobacterium triviale
8 reactions and 33 genes.
The model file names no subsystems; reactions are grouped by the subsystem or pathway that their identifiers have in BiGG, VMH, KEGG or MetaCyc, so a group may be only a fragment of its pathway.
Identifiers like mkr:MKOR_20050 are KEGG genes, often of other species, which seem to stand in for this genome's matching genes.

1. Acyl-Coa:1,2-Diacyl-Sn-Glycerol O-Acyltransferase, EC 2.3.1.20
   Triglyceride + CoA ⇌ 1,2-Diacyl-sn-glycerol + Acyl-CoA  (cytosol)
   Genes: mkr:MKOR_20050 or mdx:BTO20_04145 or mkr:MKOR_07710 or mkr:MKOR_28760 or mkr:MKOR_02880 or mkr:MKOR_31880 or mkr:MKOR_33730 or mkr:MKOR_04920 or mkr:MKOR_32900 or mgo:AFA91_05150 or mcb:Mycch_1107 or mkr:MKOR_19930 or mkr:MKOR_29930 or rhs:A3Q41_00978

2. ATP:1,2-diacylglycerol 3-phosphotransferase, EC 2.7.1.107
   ATP + 1,2-Diacyl-sn-glycerol ⇌ 1,2-diacyl-sn-glycerol 3-phosphate + ADP + H+  (cytosol)
   Genes: pbf:CFX0092_A2843 or mkr:MKOR_04640 or mee:DA075_35255

3. Diacylglycerol Acylhydrolase, EC 3.1.1.3, 3.1.1.79
   H2O + 1,2-Diacyl-sn-glycerol ⇌ Glyceride + Carboxylic acid + H+  (cytosol)
   Genes: roa:Pd630_LPD06068 or mmae:MMARE11_14600 or mcz:BN45_60086 or rhs:A3Q41_01124 or mcz:BN45_60087 or mli:MULP_01676 or cgt:cgR_1543

4. Monoacylglycerol Acylhydrolase, EC 3.1.1.23, 3.1.1.79
   H2O + Glyceride ⇌ Carboxylic acid + H+ + Glycerol  (cytosol)
   Genes: rhw:BFN03_00240 or erl:AOC36_10260

5. ATP:glycerol 3-phosphotransferase, EC 2.7.1.30
   Glycerol + ATP ⇌ Glycerol-3-phosphate + ADP + H+  (cytosol)
   Genes: mkr:MKOR_31770

6. Sn-Glycerol-3-Phosphate Phosphohydrolase, EC 3.1.3.21
   Glycerol-3-phosphate + H2O → Glycerol + Phosphate  (cytosol)
   Genes: mkr:MKOR_01640 or mhib:MHIB_13000

7. Triacylglycerol acylhydrolase, EC 3.1.1.3
   H2O + Triglyceride ⇌ 1,2-Diacyl-sn-glycerol + H+ + Fatty acid  (cytosol)
   Genes: roa:Pd630_LPD06068 or mmae:MMARE11_14600 or mcz:BN45_60086 or rhs:A3Q41_01124 or mcz:BN45_60087 or mli:MULP_01676 or cgt:cgR_1543

8. D-Glyceraldehyde:Nad+ Oxidoreductase, EC 1.2.1.3
   D-Glyceraldehyde + H2O + NAD → NADH + 2 H+ + Glycerate  (cytosol)
   Genes: mfj:MFLOJ_04780 or mkr:MKOR_28660 or sld:T261_0279 or mkr:MKOR_37020

Genes: mkr:MKOR_31770, mkr:MKOR_20050, mdx:BTO20_04145, mkr:MKOR_07710, mkr:MKOR_28760, mkr:MKOR_02880, mkr:MKOR_31880, mkr:MKOR_33730, mkr:MKOR_04920, mkr:MKOR_32900, mgo:AFA91_05150, mcb:Mycch_1107, mkr:MKOR_19930, mkr:MKOR_29930, rhs:A3Q41_00978, pbf:CFX0092_A2843, mkr:MKOR_04640, mee:DA075_35255, roa:Pd630_LPD06068, mmae:MMARE11_14600, mcz:BN45_60086, rhs:A3Q41_01124, mcz:BN45_60087, mli:MULP_01676, cgt:cgR_1543, mfj:MFLOJ_04780, mkr:MKOR_28660, sld:T261_0279, mkr:MKOR_37020, rhw:BFN03_00240, erl:AOC36_10260, mkr:MKOR_01640, mhib:MHIB_13000